Pathway: Tyrosine metabolism - Mycobacterium tuberculosis CAS/NITR204
KEGG pathway mtuc00350
Organism: Mycobacterium tuberculosis CAS/NITR204 (Prokaryotes > Bacteria > Actinomycetota > Mycobacterium)
The steps and any description are KEGG's general ones. This genome's genes are matched to them by orthology.
Class: Metabolism > Amino acid metabolism

## Reactions
* L-Tyrosine <=> 3-(4-Hydroxyphenyl)pyruvate. L-Tyrosine + 2-Oxoglutarate <=> 3-(4-Hydroxyphenyl)pyruvate + L-Glutamate (R00734, EC 2.6.1.9). Catalysed by histidinol-phosphate aminotransferase: J113_11125, J113_26330.
* Tyramine => 4-Hydroxyphenylacetaldehyde. Tyramine + H2O + Oxygen <=> 4-Hydroxyphenylacetaldehyde + Ammonia + Hydrogen peroxide (R02382, EC 1.4.3.4). Catalysed by monoamine oxidase: J113_22075.
* Dopamine => 3,4-Dihydroxyphenylacetaldehyde. Dopamine + H2O + Oxygen <=> 3,4-Dihydroxyphenylacetaldehyde + Ammonia + Hydrogen peroxide (R04300, EC 1.4.3.4). Catalysed by monoamine oxidase: J113_22075.
* 3-Methoxytyramine => 3-Methoxy-4-hydroxyphenylacetaldehyde. 3-Methoxytyramine + H2O + Oxygen <=> 3-Methoxy-4-hydroxyphenylacetaldehyde + Hydrogen peroxide + Ammonia (R04890, EC 1.4.3.4). Catalysed by monoamine oxidase: J113_22075.
* L-Noradrenaline => 3,4-Dihydroxymandelaldehyde. L-Noradrenaline + H2O + Oxygen <=> 3,4-Dihydroxymandelaldehyde + Ammonia + Hydrogen peroxide (R02532, EC 1.4.3.4). Catalysed by monoamine oxidase: J113_22075.
* L-Normetanephrine => 3-Methoxy-4-hydroxyphenylglycolaldehyde. L-Normetanephrine + H2O + Oxygen <=> 3-Methoxy-4-hydroxyphenylglycolaldehyde + Ammonia + Hydrogen peroxide (R04893, EC 1.4.3.4). Catalysed by monoamine oxidase: J113_22075.
* L-Adrenaline => 3,4-Dihydroxymandelaldehyde. L-Adrenaline + H2O + Oxygen <=> 3,4-Dihydroxymandelaldehyde + Methylamine + Hydrogen peroxide (R02919, EC 1.4.3.4). Catalysed by monoamine oxidase: J113_22075.
* L-Metanephrine => 3-Methoxy-4-hydroxyphenylglycolaldehyde. L-Metanephrine + H2O + Oxygen <=> 3-Methoxy-4-hydroxyphenylglycolaldehyde + Hydrogen peroxide + Methylamine (R04894, EC 1.4.3.4). Catalysed by monoamine oxidase: J113_22075.
* 3,4-Dihydroxyphenylethyleneglycol <=> 3,4-Dihydroxymandelaldehyde. 3,4-Dihydroxyphenylethyleneglycol + NAD+ <=> 3,4-Dihydroxymandelaldehyde + NADH + H+ (R04880, EC 1.1.1.1). Catalysed by S-(hydroxymethyl)glutathione dehydrogenase / alcohol dehydrogenase: J113_05375; alcohol dehydrogenase, propanol-preferring: J113_12905.
